One subsystem of AGORA2 Enterococcus faecalis B1327, a genome-scale metabolic model of Enterococcus faecalis B1327, version 2.01: 7 reactions and 6 genes.

- L-Aspartate 4-semialdehyde + Pyruvate <-> 4-hydroxy-tetrahydrodipicolinate + H2O + H+ in the cytosol. 4-hydroxy-tetrahydrodipicolinate synthase, encoded by 1151210.3.886.peg.
- 4-hydroxy-tetrahydrodipicolinate + H+ + NADH <-> H2O + NAD+ + 2,3,4,5-Tetrahydrodipicolinate in the cytosol. 4-hydroxy-tetrahydrodipicolinate reductase, encoded by 1151210.3.1243.peg.
- L-glutamate + H2O + H+ + 2,3,4,5-Tetrahydrodipicolinate -> LL-2,6-Diaminoheptanedioate + 2-Oxoglutarate in the cytosol. L,L-diaminopimelate aminotransferase (irreversible), encoded by 1151210.3.838.peg.
- LL-2,6-Diaminoheptanedioate <-> meso-2,6-Diaminoheptanedioate in the cytosol. diaminopimelate epimerase (EC 5.1.1.7), encoded by QAI_RS05035. MetaNetX MNXR1432.
- 2-Oxoglutarate + N6-Acetyl-LL-2,6-diaminoheptanedioate <-> N Acetyl L 2 amino 6 oxopimelate + L-glutamate in the cytosol. Acetyl-L,L-diaminopimelate aminotransferase (EC 2.6.1.-), encoded by 1151210.3.839.peg. MetaNetX MNXR36038.
- H2O + N6-Acetyl-LL-2,6-diaminoheptanedioate -> LL-2,6-Diaminoheptanedioate + Acetate in the cytosol. N-acetyl-L,L-diaminopimelate deacetylase irreversible, encoded by 1151210.3.187_17.peg.
- H+ + L-lysine -> 1,5-Diaminopentane + CO2 in the cytosol. lysine decarboxylase (EC 4.1.1.18), no gene assigned. MetaNetX MNXR3346.

Genes: 1151210.3.838.peg, 1151210.3.1243.peg, 1151210.3.886.peg, 1151210.3.839.peg, 1151210.3.187_17.peg, QAI_RS05035

Subsystem: Lysine metabolism